Reactions with no subsystem in an organism or community that the file does not name (part 135 of 167)
Subsystem of consensus_com (YunliEricHsieh/IMIC), a genome-scale metabolic model of an organism or community that the file does not name. It holds 47517 reactions and 12005 genes.

- H2O + MNXM2927 => MNXM1 + MNXM39 + MNXM727306 in the cytosol_8. MNXR139353_c8, encoded by HLX50_16370 or HLX50_17350.
- 2 MNXM1 + MNXM738702 + MNXM645 => H2O + MNXM5 + MNXM1401 in the cytosol_8. MNXR94839_c8_r, encoded by HLX50_05355 or HLX50_09775 or HLX50_10420 or HLX50_18945 or HLX50_19225.
- MNXM5 + MNXM728703 => MNXM1 + MNXM738702 + MNXM5958 in the cytosol_8. MNXR135788_c8_r, encoded by HLX50_04290.
- MNXM1 + MNXM738702 + MNXM153 => MNXM5 + MNXM988 in the cytosol_8. MNXR108104_c8_r, encoded by HLX50_11865.
- MNXM5 + MNXM741742 => MNXM1 + MNXM738702 + MNXM725936 in the cytosol_8. MNXR150752_c8_r, encoded by HLX50_05525 or HLX50_10105.
- MNXM1 + MNXM274 + MNXM1224 => MNXM1108016 + MNXM1531 in the cytosol_8. MNXR101979_c8_r, encoded by HLX50_05020.
- MNXM1108016 + MNXM1105099 => MNXM1 + MNXM274 + MNXM7577 in the cytosol_8. MNXR191146_c8, encoded by HLX50_05020.
- MNXM1 + MNXM738702 + MNXM3794 => MNXM5 + MNXM2673 in the cytosol_8. MNXR109042_c8_r, encoded by HLX50_09400.
- MNXM5 + MNXM727159 => MNXM1 + MNXM738702 + MNXM727019 in the cytosol_8. MNXR176056_c8_r, encoded by HLX50_04290.
- 2 MNXM1 + MNXM738702 + MNXM3473 => H2O + MNXM5 + MNXM1633 in the cytosol_8. MNXR94841_c8_r, encoded by HLX50_05355 or HLX50_09775 or HLX50_10420 or HLX50_18945 or HLX50_19225.
- MNXM5 + MNXM725916 => MNXM1 + MNXM738702 + MNXM725938 in the cytosol_8. MNXR150756_c8_r, encoded by HLX50_05525 or HLX50_10105.
- 2 MNXM1 + MNXM738702 + MNXM3287 => H2O + MNXM5 + MNXM4183 in the cytosol_8. MNXR105380_c8_r, encoded by HLX50_05355 or HLX50_09775 or HLX50_10420 or HLX50_18945 or HLX50_19225.
- 2 MNXM1 + MNXM738702 + MNXM730643 => H2O + MNXM5 + MNXM730543 in the cytosol_8. MNXR94929_c8_r, encoded by HLX50_05355 or HLX50_09775 or HLX50_10420 or HLX50_18945 or HLX50_19225.
- MNXM1 + MNXM25 + MNXM731932 => MNXM732923 + MNXM65205 in the cytosol_8. MNXR134493_c8_r, encoded by HLX50_02140.
- MNXM732923 + MNXM65205 => MNXM1 + MNXM25 + MNXM731932 in the cytosol_8. MNXR134493_c8, encoded by HLX50_02140.
- MNXM1 + MNXM39 + MNXM1102965 => H2O + MNXM1103590 in the cytosol_8. MNXR189541_c8_r, encoded by HLX50_08530 or HLX50_11260 or HLX50_17800.
- H2O + MNXM1103590 => MNXM1 + MNXM39 + MNXM1102965 in the cytosol_8. MNXR189541_c8, encoded by HLX50_08530 or HLX50_11260 or HLX50_17800.
- MNXM1102965 => MNXM4269 in the cytosol_8. MNXR189060_c8, encoded by HLX50_08530 or HLX50_11260 or HLX50_17800.
- MNXM4269 => H2O + MNXM397 in the cytosol_8. MNXR105370_c8, encoded by HLX50_08530 or HLX50_11260 or HLX50_17800.
- 3 H2O + MNXM397 => 2 MNXM1 + 3 MNXM9 + MNXM730300 in the cytosol_8. MNXR151842_c8, encoded by HLX50_03205 or HLX50_03305.
- 2 MNXM1 + MNXM738702 + MNXM2800 => H2O + MNXM5 + MNXM831 in the cytosol_8. MNXR109317_c8_r, encoded by HLX50_05355 or HLX50_09775 or HLX50_10420 or HLX50_18945 or HLX50_19225.
- MNXM1 + MNXM738702 + MNXM831 => MNXM5 + MNXM1994 in the cytosol_8. MNXR109407_c8_r, encoded by HLX50_09540 or HLX50_09810.
- 5 MNXM1 + MNXM9 + MNXM40333 + MNXM741311 => H2O + MNXM3 + MNXM90960 + MNXM726058 in the cytosol_8. MNXR151668_c8_r, encoded by HLX50_07725 and HLX50_09165.
- MNXM3 + MNXM60 + MNXM1105983 => MNXM1 + MNXM9 + MNXM40333 + MNXM728322 in the cytosol_8. MNXR111053_c8, encoded by HLX50_23000.
- 2 MNXM1 + MNXM738702 + MNXM3331 => H2O + MNXM5 + MNXM4077 in the cytosol_8. MNXR109459_c8_r, encoded by HLX50_05355 or HLX50_07855 or HLX50_09775 or HLX50_10420 or HLX50_18945 or HLX50_19225.
- MNXM8 + H2O + MNXM4077 => 2 MNXM1 + MNXM10 + MNXM3331 in the cytosol_8. MNXR95031_c8, encoded by HLX50_07855.
- MNXM1 + MNXM10 + MNXM1979 => MNXM8 + MNXM759 in the cytosol_8. MNXR109761_c8_r, encoded by HLX50_04795.
- H2O + MNXM759 => MNXM9 + MNXM1802 in the cytosol_8. MNXR95024_c8, encoded by HLX50_06850.
- MNXM9 + MNXM1101283 => MNXM1 + MNXM216 + MNXM1103205 in the cytosol_8. MNXR188678_c8, encoded by HLX50_10965.
- MNXM1 + MNXM1104266 + MNXM1104318 => MNXM727276 + MNXM735308 in the cytosol_8. MNXR109642_c8_r, encoded by HLX50_12035.
- MNXM727276 + MNXM735198 => MNXM1104266 + MNXM739676 in the cytosol_8. MNXR102241_c8, encoded by HLX50_09930.
- H2O + MNXM1104266 + MNXM20 => MNXM1 + MNXM727276 + MNXM1104627 in the cytosol_8. MNXR188216_c8_r, encoded by HLX50_12095.
- 2 MNXM1 + MNXM738702 + MNXM6362 => H2O + MNXM5 + MNXM6361 in the cytosol_8. MNXR109745_c8_r, encoded by HLX50_05355 or HLX50_07855 or HLX50_09775 or HLX50_10420 or HLX50_18945 or HLX50_19225.
- 2 MNXM1 + MNXM738702 + MNXM4661 => H2O + MNXM5 + MNXM4040 in the cytosol_8. MNXR109746_c8_r, encoded by HLX50_05355 or HLX50_07855 or HLX50_09775 or HLX50_10420 or HLX50_18945 or HLX50_19225.
- MNXM8 + H2O + MNXM4040 => 2 MNXM1 + MNXM10 + MNXM4661 in the cytosol_8. MNXR94915_c8, encoded by HLX50_07855.
- MNXM1 + MNXM10 + MNXM1711 => MNXM8 + MNXM1670 in the cytosol_8. MNXR138038_c8_r, encoded by HLX50_21315.
- MNXM8 + MNXM1670 => MNXM1 + MNXM10 + MNXM1711 in the cytosol_8. MNXR138038_c8, encoded by HLX50_21315.
- MNXM1 + MNXM10 + MNXM732149 => MNXM8 + 2 MNXM726899 in the cytosol_8. MNXR149285_c8_r, encoded by HLX50_09600.
- MNXM8 + 2 MNXM726899 => MNXM1 + MNXM10 + MNXM732149 in the cytosol_8. MNXR149285_c8, encoded by HLX50_09600.
- 2 MNXM1 + MNXM10 + MNXM2414 => MNXM8 + H2O + MNXM2149 in the cytosol_8. MNXR103375_c8_r, encoded by HLX50_05355 or HLX50_09775 or HLX50_10420 or HLX50_18945 or HLX50_19225.
- MNXM8 + H2O + MNXM2149 => 2 MNXM1 + MNXM10 + MNXM2414 in the cytosol_8. MNXR103375_c8, encoded by HLX50_05355 or HLX50_09775 or HLX50_10420 or HLX50_18945 or HLX50_19225.
- MNXM1 + MNXM10 + MNXM6043 => MNXM8 + MNXM6494 in the cytosol_8. MNXR110642_c8_r, encoded by HLX50_21315.
- MNXM8 + MNXM6494 => MNXM1 + MNXM10 + MNXM6043 in the cytosol_8. MNXR110642_c8, encoded by HLX50_21315.
- MNXM1 + MNXM10 + MNXM4972 => MNXM8 + MNXM4910 in the cytosol_8. MNXR110652_c8_r, encoded by HLX50_21315.
- MNXM8 + MNXM4910 => MNXM1 + MNXM10 + MNXM4972 in the cytosol_8. MNXR110652_c8, encoded by HLX50_21315.
- MNXM1 + MNXM10 + MNXM1105842 => MNXM8 + MNXM1104590 in the cytosol_8. MNXR191993_c8_r, encoded by HLX50_09540 or HLX50_09810.
- MNXM8 + MNXM1104590 => MNXM1 + MNXM10 + MNXM1105842 in the cytosol_8. MNXR191993_c8, encoded by HLX50_09540 or HLX50_09810.
- 2 MNXM1 + MNXM10 + MNXM1475 => MNXM8 + H2O + MNXM2121 in the cytosol_8. MNXR110855_c8_r, encoded by HLX50_09775 or HLX50_10420 or HLX50_18945.
- MNXM8 + H2O + MNXM2121 => 2 MNXM1 + MNXM10 + MNXM1475 in the cytosol_8. MNXR110855_c8, encoded by HLX50_09775 or HLX50_10420 or HLX50_18945.
- MNXM1 + MNXM10 + MNXM733586 => MNXM8 + MNXM733956 in the cytosol_8. MNXR153353_c8_r, encoded by HLX50_03500.
- MNXM8 + MNXM733956 => MNXM1 + MNXM10 + MNXM733586 in the cytosol_8. MNXR153353_c8, encoded by HLX50_03500.
- MNXM10 + 2 MNXM739058 => MNXM1 + MNXM8 + 2 MNXM739110 in the cytosol_8. MNXR146313_c8_r, encoded by HLX50_06455.
- MNXM1 + MNXM738702 + MNXM732149 => MNXM5 + 2 MNXM726899 in the cytosol_8. MNXR149288_c8_r, encoded by HLX50_09600.
- MNXM1 + MNXM738702 + MNXM733586 => MNXM5 + MNXM733956 in the cytosol_8. MNXR153351_c8_r, encoded by HLX50_03500.
- 2 MNXM1 + MNXM738702 + MNXM726760 => H2O + MNXM5 + MNXM2283 in the cytosol_8. MNXR111077_c8_r, encoded by HLX50_07855.
- MNXM8 + H2O + MNXM2283 => 2 MNXM1 + MNXM10 + MNXM726760 in the cytosol_8. MNXR111076_c8, encoded by HLX50_07855.
- MNXM1 + MNXM10 + MNXM741253 => MNXM8 + MNXM731218 in the cytosol_8. MNXR144969_c8_r, encoded by HLX50_09600 or HLX50_20965.
- MNXM8 + MNXM731218 => MNXM1 + MNXM10 + MNXM741253 in the cytosol_8. MNXR144969_c8, encoded by HLX50_09600 or HLX50_20965.
- 2 MNXM1 + MNXM10 + MNXM737 => MNXM8 + H2O + MNXM2483 in the cytosol_8. MNXR111262_c8_r, encoded by HLX50_05355 or HLX50_09775 or HLX50_10420 or HLX50_18945 or HLX50_19225.
- MNXM8 + H2O + MNXM2483 => 2 MNXM1 + MNXM10 + MNXM737 in the cytosol_8. MNXR111262_c8, encoded by HLX50_05355 or HLX50_09775 or HLX50_10420 or HLX50_18945 or HLX50_19225.
- MNXM1 + MNXM10 + MNXM1105119 => MNXM8 + MNXM1092989 in the cytosol_8. MNXR150036_c8_r, encoded by HLX50_16000.
- MNXM8 + MNXM1092989 => MNXM1 + MNXM10 + MNXM1105119 in the cytosol_8. MNXR150036_c8, encoded by HLX50_16000.
- MNXM1 + MNXM10 + MNXM161 => MNXM8 + MNXM454 in the cytosol_8. MNXR102437_c8_r, encoded by HLX50_19120.
- MNXM735438 + MNXM454 => MNXM732620 + MNXM161 in the cytosol_8. MNXR102438_c8, encoded by HLX50_19120.
- MNXM732620 + MNXM916 => H2O + MNXM792 + MNXM13 in the cytosol_8. MNXR122198_c8, no gene assigned.
- MNXM8 + MNXM454 => MNXM1 + MNXM10 + MNXM161 in the cytosol_8. MNXR102437_c8, encoded by HLX50_19120.
- 2 MNXM1 + MNXM10 + MNXM1043 => MNXM8 + H2O + MNXM7260 in the cytosol_8. MNXR95733_c8_r, encoded by HLX50_05355 or HLX50_09775 or HLX50_10420 or HLX50_18945 or HLX50_19225.
- MNXM8 + H2O + MNXM7260 => 2 MNXM1 + MNXM10 + MNXM1043 in the cytosol_8. MNXR95733_c8, encoded by HLX50_05355 or HLX50_09775 or HLX50_10420 or HLX50_18945 or HLX50_19225.
- MNXM3 + MNXM727276 + MNXM1043 => MNXM1 + MNXM11 + MNXM728294 + MNXM1092836 in the cytosol_8. MNXR190996_c8, encoded by HLX50_03260 or HLX50_14990 or HLX50_20295 or HLX50_22670.
- MNXM1 + MNXM733114 + MNXM728026 => MNXM1104274 + MNXM735038 in the cytosol_8. MNXR148356_c8_r, encoded by HLX50_21855.
- MNXM1104274 + MNXM735038 => MNXM1 + MNXM733114 + MNXM728026 in the cytosol_8. MNXR148356_c8, encoded by HLX50_21855.
- MNXM1 + MNXM91319 + MNXM741540 => H2O + MNXM740052 in the cytosol_8. MNXR148616_c8_r, encoded by HLX50_12140.
- H2O + MNXM740052 => MNXM1 + MNXM91319 + MNXM741540 in the cytosol_8. MNXR148616_c8, encoded by HLX50_12140.
- 2 MNXM1 + MNXM738702 + MNXM737 => H2O + MNXM5 + MNXM2483 in the cytosol_8. MNXR111261_c8_r, encoded by HLX50_07855.
- MNXM1 + MNXM1104266 + MNXM1104459 => MNXM727276 + MNXM738151 in the cytosol_8. MNXR111674_c8_r, encoded by HLX50_12035.
- MNXM3 + MNXM727276 + MNXM737265 => MNXM11 + MNXM728294 + MNXM1104563 in the cytosol_8. MNXR189770_c8, encoded by HLX50_03865 or HLX50_24290.
- MNXM3 + MNXM727276 + MNXM458 => MNXM1 + MNXM11 + MNXM728294 + MNXM1104300 in the cytosol_8. MNXR147173_c8, encoded by HLX50_03260 or HLX50_14990 or HLX50_20295 or HLX50_22670.
- 2 MNXM1 + MNXM738702 + MNXM383 => H2O + MNXM5 + MNXM518 in the cytosol_8. MNXR95746_c8_r, encoded by HLX50_05355 or HLX50_09775 or HLX50_10420 or HLX50_18945 or HLX50_19225.
- MNXM1 + MNXM26 + MNXM732924 => MNXM418 + MNXM741486 in the cytosol_8. MNXR152863_c8_r, encoded by HLX50_19445.
- MNXM418 + MNXM124865 => MNXM26 + MNXM738068 in the cytosol_8. MNXR97007_c8, encoded by HLX50_19445.
- MNXM26 + MNXM738113 => MNXM1 + MNXM1104266 + MNXM5523 in the cytosol_8. MNXR111417_c8_r, encoded by HLX50_15205 and HLX50_21835.
- MNXM1104266 + MNXM729595 => MNXM26 + MNXM1103802 in the cytosol_8. MNXR190492_c8_r, encoded by HLX50_15205 and HLX50_21835.
- H2O + MNXM1103802 => MNXM1 + MNXM727276 + MNXM729595 in the cytosol_8. MNXR106949_c8, encoded by HLX50_21835.
- 2 MNXM1 + MNXM10 + MNXM402 => MNXM8 + H2O + MNXM11432 in the cytosol_8. MNXR95735_c8_r, encoded by HLX50_05355 or HLX50_09775 or HLX50_10420 or HLX50_18945 or HLX50_19225.
- MNXM8 + H2O + MNXM11432 => 2 MNXM1 + MNXM10 + MNXM402 in the cytosol_8. MNXR95735_c8, encoded by HLX50_05355 or HLX50_09775 or HLX50_10420 or HLX50_18945 or HLX50_19225.
- 2 MNXM1 + MNXM10 + MNXM314 => MNXM8 + H2O + MNXM13002 in the cytosol_8. MNXR95737_c8_r, encoded by HLX50_05355 or HLX50_09775 or HLX50_10420 or HLX50_18945 or HLX50_19225.
- MNXM8 + H2O + MNXM13002 => 2 MNXM1 + MNXM10 + MNXM314 in the cytosol_8. MNXR95737_c8, encoded by HLX50_05355 or HLX50_09775 or HLX50_10420 or HLX50_18945 or HLX50_19225.
- 2 MNXM1 + MNXM10 + MNXM3382 => MNXM8 + H2O + MNXM730613 in the cytosol_8. MNXR152954_c8_r, encoded by HLX50_05355 or HLX50_09775 or HLX50_10420 or HLX50_18945 or HLX50_19225.
- MNXM8 + H2O + MNXM730613 => 2 MNXM1 + MNXM10 + MNXM3382 in the cytosol_8. MNXR152954_c8, encoded by HLX50_05355 or HLX50_09775 or HLX50_10420 or HLX50_18945 or HLX50_19225.
- 2 MNXM1 + MNXM10 + MNXM1653 => MNXM8 + H2O + MNXM8718 in the cytosol_8. MNXR95758_c8_r, encoded by HLX50_05355 or HLX50_09775 or HLX50_10420 or HLX50_18945 or HLX50_19225.
- MNXM8 + H2O + MNXM8718 => 2 MNXM1 + MNXM10 + MNXM1653 in the cytosol_8. MNXR95758_c8, encoded by HLX50_05355 or HLX50_09775 or HLX50_10420 or HLX50_18945 or HLX50_19225.
- 2 MNXM1 + MNXM10 + MNXM7416 => MNXM8 + H2O + MNXM8711 in the cytosol_8. MNXR95759_c8_r, encoded by HLX50_05355 or HLX50_09775 or HLX50_10420 or HLX50_18945 or HLX50_19225.
- MNXM8 + H2O + MNXM8711 => 2 MNXM1 + MNXM10 + MNXM7416 in the cytosol_8. MNXR95759_c8, encoded by HLX50_05355 or HLX50_09775 or HLX50_10420 or HLX50_18945 or HLX50_19225.
- 2 MNXM1 + MNXM10 + MNXM750 => MNXM8 + H2O + MNXM2705 in the cytosol_8. MNXR95760_c8_r, encoded by HLX50_05355 or HLX50_09775 or HLX50_10420 or HLX50_18945 or HLX50_19225.
- MNXM8 + H2O + MNXM2705 => 2 MNXM1 + MNXM10 + MNXM750 in the cytosol_8. MNXR95760_c8, encoded by HLX50_05355 or HLX50_09775 or HLX50_10420 or HLX50_18945 or HLX50_19225.
- MNXM1 + MNXM10 + MNXM20 => MNXM8 + MNXM733231 in the cytosol_8. MNXR152922_c8_r, encoded by HLX50_20060.
- MNXM8 + MNXM733231 => MNXM1 + MNXM10 + MNXM20 in the cytosol_8. MNXR152922_c8, encoded by HLX50_20060.
- MNXM1 + MNXM10 + MNXM20 => MNXM8 + MNXM1101251 in the cytosol_8. MNXR111769_c8_r, encoded by HLX50_20060.
- MNXM8 + MNXM738702 => MNXM10 + MNXM5 in the cytosol_8. MNXR101898_c8, encoded by HLX50_08820.
- MNXM1 + MNXM10 + MNXM6955 => MNXM8 + H2O + MNXM3196 in the cytosol_8. MNXR95106_c8_r, encoded by HLX50_09275.
- MNXM8 + H2O + MNXM3196 => MNXM1 + MNXM10 + MNXM6955 in the cytosol_8. MNXR95106_c8, encoded by HLX50_09275.
- 2 MNXM1 + MNXM10 + MNXM5656 => MNXM8 + H2O + MNXM2968 in the cytosol_8. MNXR111837_c8_r, encoded by HLX50_05355 or HLX50_09775 or HLX50_10420 or HLX50_18945 or HLX50_19225.
- MNXM8 + H2O + MNXM2968 => 2 MNXM1 + MNXM10 + MNXM5656 in the cytosol_8. MNXR111837_c8, encoded by HLX50_05355 or HLX50_09775 or HLX50_10420 or HLX50_18945 or HLX50_19225.
- MNXM1 + MNXM10 + MNXM3835 => MNXM8 + MNXM6074 in the cytosol_8. MNXR111858_c8_r, encoded by HLX50_21315.
- MNXM8 + MNXM6074 => MNXM1 + MNXM10 + MNXM3835 in the cytosol_8. MNXR111858_c8, encoded by HLX50_21315.
- 2 MNXM1 + MNXM10 + MNXM6085 => MNXM8 + H2O + MNXM3835 in the cytosol_8. MNXR111859_c8_r, encoded by HLX50_05355 or HLX50_09775 or HLX50_10420 or HLX50_18945 or HLX50_19225.
- MNXM8 + H2O + MNXM3835 => 2 MNXM1 + MNXM10 + MNXM6085 in the cytosol_8. MNXR111859_c8, encoded by HLX50_05355 or HLX50_09775 or HLX50_10420 or HLX50_18945 or HLX50_19225.
- MNXM1 + MNXM10 + MNXM6125 => MNXM8 + MNXM6882 in the cytosol_8. MNXR111862_c8_r, encoded by HLX50_21315.
- MNXM8 + MNXM6882 => MNXM1 + MNXM10 + MNXM6125 in the cytosol_8. MNXR111862_c8, encoded by HLX50_21315.
- 2 MNXM1 + MNXM10 + MNXM726250 => MNXM8 + H2O + MNXM730481 in the cytosol_8. MNXR150234_c8_r, encoded by HLX50_02045.
- MNXM8 + H2O + MNXM730481 => 2 MNXM1 + MNXM10 + MNXM726250 in the cytosol_8. MNXR150234_c8, encoded by HLX50_02045.
- MNXM1 + MNXM10 + MNXM1137687 => MNXM8 + H2O + MNXM2779 in the cytosol_8. MNXR195380_c8_r, encoded by HLX50_19225.
- MNXM8 + H2O + MNXM2779 => MNXM1 + MNXM10 + MNXM1137687 in the cytosol_8. MNXR195380_c8, encoded by HLX50_19225.
- 2 MNXM1 + MNXM10 + MNXM4661 => MNXM8 + H2O + MNXM4040 in the cytosol_8. MNXR94915_c8_r, encoded by HLX50_07855.
- MNXM8 + H2O + MNXM310 => 2 MNXM1 + MNXM10 + MNXM23 in the cytosol_8. MNXR106430_c8, encoded by HLX50_23930.
- 2 MNXM1 + MNXM10 + MNXM3331 => MNXM8 + H2O + MNXM4077 in the cytosol_8. MNXR95031_c8_r, encoded by HLX50_07855.
- MNXM8 + MNXM1277 => MNXM1 + MNXM10 + MNXM1024 in the cytosol_8. MNXR100066_c8, encoded by HLX50_19075 or HLX50_20965 or HLX50_21475.
- MNXM1024 + MNXM1705 => MNXM256 + MNXM730605 in the cytosol_8. MNXR145928_c8, encoded by HLX50_02745.
- MNXM727276 + MNXM730605 => MNXM1104266 + MNXM1277 in the cytosol_8. MNXR189782_c8, encoded by HLX50_02750.
- MNXM1104266 + MNXM738155 => MNXM727276 + MNXM733979 in the cytosol_8. MNXR111670_c8_r, encoded by HLX50_12035.
- MNXM3 + MNXM727276 + MNXM1107192 => MNXM9 + MNXM40333 + MNXM730062 in the cytosol_8. MNXR106887_c8, encoded by HLX50_20955 and HLX50_20960.
- MNXM40333 + MNXM1102191 => MNXM3 + MNXM1103302 in the cytosol_8. MNXR190870_c8_r, encoded by HLX50_07980.
- MNXM1103302 + MNXM5272 => MNXM66 + MNXM736330 in the cytosol_8. MNXR135938_c8_r, encoded by HLX50_22010.
- MNXM66 + MNXM162484 => MNXM740696 + MNXM734212 in the cytosol_8. MNXR135829_c8, encoded by HLX50_19505.
- H2O + MNXM734212 => MNXM1 + MNXM236 + MNXM66 in the cytosol_8. MNXR101146_c8, encoded by HLX50_20050.
- MNXM1 + MNXM733032 + MNXM8675 => MNXM7696 + MNXM5258 in the cytosol_8. MNXR136195_c8_r, encoded by HLX50_01535.
- MNXM7696 + MNXM5258 => MNXM1 + MNXM733032 + MNXM8675 in the cytosol_8. MNXR136195_c8, encoded by HLX50_01535.
- MNXM1 + MNXM733032 + MNXM8674 => MNXM5258 + MNXM12742 in the cytosol_8. MNXR136196_c8_r, encoded by HLX50_01535.
- MNXM5258 + MNXM12742 => MNXM1 + MNXM733032 + MNXM8674 in the cytosol_8. MNXR136196_c8, encoded by HLX50_01535.
- MNXM1 + MNXM733032 + MNXM8673 => MNXM5258 + MNXM12741 in the cytosol_8. MNXR136197_c8_r, encoded by HLX50_01535.
- MNXM5258 + MNXM12741 => MNXM1 + MNXM733032 + MNXM8673 in the cytosol_8. MNXR136197_c8, encoded by HLX50_01535.
- 2 MNXM1 + MNXM738702 + MNXM5656 => H2O + MNXM5 + MNXM2968 in the cytosol_8. MNXR111838_c8_r, encoded by HLX50_05355 or HLX50_09775 or HLX50_10420 or HLX50_18945 or HLX50_19225.
- MNXM1 + MNXM29 + MNXM726965 => H2O + MNXM726749 in the cytosol_8. MNXR149049_c8_r, encoded by HLX50_15100 or HLX50_22625.
- MNXM1 + MNXM10 + MNXM2593 => MNXM8 + MNXM738759 in the cytosol_8. MNXR112435_c8_r, encoded by HLX50_09400.
- MNXM8 + MNXM738759 => MNXM1 + MNXM10 + MNXM2593 in the cytosol_8. MNXR112435_c8, encoded by HLX50_09400.
- MNXM1 + MNXM10 + MNXM5312 => MNXM8 + MNXM729378 in the cytosol_8. MNXR109409_c8_r, encoded by HLX50_21315.
- MNXM8 + MNXM729378 => MNXM1 + MNXM10 + MNXM5312 in the cytosol_8. MNXR109409_c8, encoded by HLX50_21315.
- MNXM1 + MNXM10 + MNXM6216 => MNXM8 + MNXM5676 in the cytosol_8. MNXR109410_c8_r, encoded by HLX50_21315.
- MNXM8 + MNXM5676 => MNXM1 + MNXM10 + MNXM6216 in the cytosol_8. MNXR109410_c8, encoded by HLX50_21315.
- MNXM1 + MNXM10 + MNXM1105841 => MNXM8 + MNXM1104590 in the cytosol_8. MNXR191994_c8_r, encoded by HLX50_09540 or HLX50_09810.
- MNXM8 + MNXM1104590 => MNXM1 + MNXM10 + MNXM1105841 in the cytosol_8. MNXR191994_c8, encoded by HLX50_09540 or HLX50_09810.
- MNXM1 + MNXM10 + MNXM731842 => MNXM8 + MNXM1104590 in the cytosol_8. MNXR173514_c8_r, encoded by HLX50_09540 or HLX50_09810.
- MNXM8 + MNXM1104590 => MNXM1 + MNXM10 + MNXM731842 in the cytosol_8. MNXR173514_c8, encoded by HLX50_09540 or HLX50_09810.
- MNXM1 + MNXM10 + MNXM741255 => MNXM8 + MNXM731220 in the cytosol_8. MNXR173530_c8_r, encoded by HLX50_09600 or HLX50_20965.
- MNXM8 + MNXM731220 => MNXM1 + MNXM10 + MNXM741255 in the cytosol_8. MNXR173530_c8, encoded by HLX50_09600 or HLX50_20965.
- MNXM1 + MNXM10 + MNXM20 => MNXM8 + MNXM733230 in the cytosol_8. MNXR114634_c8_r, encoded by HLX50_20060.
- MNXM8 + MNXM733230 => MNXM1 + MNXM10 + MNXM20 in the cytosol_8. MNXR114634_c8, encoded by HLX50_20060.
- MNXM1 + MNXM10 + MNXM1854 => MNXM8 + MNXM2726 in the cytosol_8. MNXR112566_c8_r, encoded by HLX50_09540 or HLX50_09810.
- MNXM8 + MNXM2726 => MNXM1 + MNXM10 + MNXM1854 in the cytosol_8. MNXR112566_c8, encoded by HLX50_09540 or HLX50_09810.
- 2 MNXM1 + MNXM10 + MNXM3479 => MNXM8 + H2O + MNXM2644 in the cytosol_8. MNXR109330_c8_r, encoded by HLX50_05355 or HLX50_09775 or HLX50_10420 or HLX50_18945 or HLX50_19225.
- MNXM8 + H2O + MNXM2644 => 2 MNXM1 + MNXM10 + MNXM3479 in the cytosol_8. MNXR109330_c8, encoded by HLX50_05355 or HLX50_09775 or HLX50_10420 or HLX50_18945 or HLX50_19225.
- MNXM1 + MNXM10 + MNXM163698 => MNXM8 + MNXM164260 in the cytosol_8. MNXR120890_c8_r, encoded by HLX50_07270.
- MNXM8 + MNXM164260 => MNXM1 + MNXM10 + MNXM163698 in the cytosol_8. MNXR120890_c8, encoded by HLX50_07270.
- MNXM1 + MNXM10 + MNXM1104266 => MNXM8 + MNXM727276 + MNXM75 in the cytosol_8. MNXR190509_c8_r, encoded by HLX50_18905 and HLX50_09810 and HLX50_02020 and HLX50_09540 or HLX50_18905.
- MNXM3 + MNXM727276 + MNXM1212 => MNXM1 + MNXM11 + MNXM728294 + MNXM726805 in the cytosol_8. MNXR146487_c8, encoded by HLX50_22670.
- MNXM1 + MNXM124865 + MNXM1454 => MNXM123 in the cytosol_8. MNXR112153_c8_r, encoded by HLX50_02140 or HLX50_04245 or HLX50_08315.
- H2O + MNXM123 => MNXM1 + MNXM729302 + MNXM159 + MNXM124865 in the cytosol_8. MNXR106902_c8, encoded by HLX50_02140 or HLX50_04245 or HLX50_08315.
- MNXM124865 + MNXM739517 => MNXM26 + MNXM123 in the cytosol_8. MNXR152924_c8, encoded by HLX50_04245 or HLX50_08315.
- MNXM123 + MNXM289 => MNXM738804 + MNXM464 in the cytosol_8. MNXR96250_c8, encoded by HLX50_04370.
- H2O + MNXM738804 => MNXM729302 + MNXM159 + MNXM652 in the cytosol_8. MNXR101474_c8, encoded by HLX50_02140.
- MNXM652 + MNXM820 => MNXM1 + MNXM738804 + MNXM25 in the cytosol_8. MNXR104383_c8, no gene assigned.
- MNXM1 + MNXM738702 + MNXM2593 => MNXM5 + MNXM738759 in the cytosol_8. MNXR112467_c8_r, encoded by HLX50_09400.
- MNXM1 + MNXM738702 + MNXM1093495 => MNXM5 + MNXM3963 in the cytosol_8. MNXR173259_c8_r, no gene assigned.
- MNXM3963 => MNXM1107753 in the cytosol_8. MNXR173177_c8_r, encoded by HLX50_08055.
- MNXM1 + MNXM738702 + MNXM732880 => MNXM5 + MNXM1255 in the cytosol_8. MNXR116013_c8_r, encoded by HLX50_09540 or HLX50_09810.
- MNXM1 + MNXM10 + MNXM305 => MNXM8 + MNXM1105919 in the cytosol_8. MNXR145204_c8_r, encoded by HLX50_15575.
- MNXM8 + MNXM727604 => MNXM1 + MNXM10 + MNXM541 in the cytosol_8. MNXR102527_c8, encoded by HLX50_19525 or HLX50_20060.
- MNXM1 + MNXM10 + MNXM727665 => MNXM8 + MNXM3413 in the cytosol_8. MNXR147627_c8_r, encoded by HLX50_11870.
- MNXM8 + MNXM3413 => MNXM1 + MNXM10 + MNXM727665 in the cytosol_8. MNXR147627_c8, encoded by HLX50_11870.
- 2 MNXM1 + MNXM10 + MNXM740871 => MNXM8 + MNXM739345 in the cytosol_8. MNXR146428_c8_r, encoded by HLX50_04270.
- MNXM8 + MNXM739345 => 2 MNXM1 + MNXM10 + MNXM740871 in the cytosol_8. MNXR146428_c8, encoded by HLX50_04270.
- 2 MNXM1 + MNXM10 + MNXM291 => MNXM8 + H2O + MNXM69 in the cytosol_8. MNXR100304_c8_r, encoded by HLX50_10420 and HLX50_18945 and HLX50_07855.
- MNXM8 + 2 H2O + MNXM848 => MNXM1 + MNXM10 + MNXM733010 in the cytosol_8. MNXR145234_c8, encoded by HLX50_11705.
- MNXM1 + MNXM738702 + MNXM727363 => MNXM5 + MNXM727373 in the cytosol_8. MNXR108523_c8_r, encoded by HLX50_07075.
- MNXM1 + MNXM734941 + MNXM900 => H2O + MNXM147671 in the cytosol_8. MNXR135851_c8_r, encoded by HLX50_20050.
- H2O + MNXM147671 => MNXM1 + MNXM734941 + MNXM900 in the cytosol_8. MNXR135851_c8, encoded by HLX50_20050.
- 2 MNXM1 + MNXM402 + MNXM66 => H2O + MNXM5461 in the cytosol_8. MNXR101162_c8_r, encoded by HLX50_20050.
- H2O + MNXM5461 => 2 MNXM1 + MNXM402 + MNXM66 in the cytosol_8. MNXR101162_c8, encoded by HLX50_20050.
- MNXM1 + MNXM402 + MNXM66 => H2O + MNXM1103432 in the cytosol_8. MNXR101141_c8_r, encoded by HLX50_20050.
- 2 MNXM1 + MNXM66 + MNXM65309 => H2O + MNXM5480 in the cytosol_8. MNXR135865_c8_r, encoded by HLX50_20050.
- H2O + MNXM5480 => 2 MNXM1 + MNXM66 + MNXM65309 in the cytosol_8. MNXR135865_c8, encoded by HLX50_20050.
- MNXM1 + MNXM402 + MNXM734941 => H2O + MNXM146494 in the cytosol_8. MNXR135880_c8_r, encoded by HLX50_20050.
- H2O + MNXM146494 => MNXM1 + MNXM402 + MNXM734941 in the cytosol_8. MNXR135880_c8, encoded by HLX50_20050.
- 2 MNXM1 + MNXM66 + MNXM65309 => H2O + MNXM732146 in the cytosol_8. MNXR135846_c8_r, encoded by HLX50_20050.
- MNXM1 + MNXM108 + MNXM734941 => H2O + MNXM34810 in the cytosol_8. MNXR145467_c8_r, encoded by HLX50_20050.
- H2O + MNXM34810 => MNXM1 + MNXM108 + MNXM734941 in the cytosol_8. MNXR145467_c8, encoded by HLX50_20050.
- 2 MNXM1 + MNXM108 + MNXM66 => H2O + MNXM732966 in the cytosol_8. MNXR145465_c8_r, encoded by HLX50_20050.
- MNXM727276 + MNXM732966 => MNXM1 + MNXM1106160 + MNXM66 in the cytosol_8. MNXR151466_c8, encoded by HLX50_19505.
- MNXM1106160 + MNXM740696 => MNXM1 + MNXM727276 + MNXM728536 in the cytosol_8. MNXR150904_c8_r, encoded by HLX50_10110.
- MNXM1 + MNXM1106891 + MNXM900 => H2O + MNXM147674 in the cytosol_8. MNXR135858_c8_r, encoded by HLX50_20050.
- H2O + MNXM147674 => MNXM1 + MNXM1106891 + MNXM900 in the cytosol_8. MNXR135858_c8, encoded by HLX50_20050.
- H2O + MNXM1106891 => MNXM1 + MNXM89612 + MNXM66 in the cytosol_8. MNXR100413_c8, encoded by HLX50_08825.
- MNXM1 + MNXM402 + MNXM1106891 => H2O + MNXM146498 in the cytosol_8. MNXR135885_c8_r, encoded by HLX50_20050.
- H2O + MNXM146498 => MNXM1 + MNXM402 + MNXM1106891 in the cytosol_8. MNXR135885_c8, encoded by HLX50_20050.
- MNXM1 + MNXM236 + MNXM1106891 => H2O + MNXM147676 in the cytosol_8. MNXR135859_c8_r, encoded by HLX50_20050.
- H2O + MNXM147676 => MNXM1 + MNXM236 + MNXM1106891 in the cytosol_8. MNXR135859_c8, encoded by HLX50_20050.
- MNXM1 + MNXM236 + MNXM1106891 => H2O + MNXM146501 in the cytosol_8. MNXR135890_c8_r, encoded by HLX50_20050.
- H2O + MNXM146501 => MNXM1 + MNXM236 + MNXM1106891 in the cytosol_8. MNXR135890_c8, encoded by HLX50_20050.
- MNXM1 + MNXM1106891 + MNXM83847 => H2O + MNXM147677 in the cytosol_8. MNXR135856_c8_r, encoded by HLX50_20050.
- H2O + MNXM147677 => MNXM1 + MNXM1106891 + MNXM83847 in the cytosol_8. MNXR135856_c8, encoded by HLX50_20050.
- MNXM1 + MNXM314 + MNXM1106891 => H2O + MNXM146503 in the cytosol_8. MNXR135886_c8_r, encoded by HLX50_20050.
- H2O + MNXM146503 => MNXM1 + MNXM314 + MNXM1106891 in the cytosol_8. MNXR135886_c8, encoded by HLX50_20050.
- MNXM1 + MNXM1106891 + MNXM65309 => H2O + MNXM146500 in the cytosol_8. MNXR135891_c8_r, encoded by HLX50_20050.
- H2O + MNXM146500 => MNXM1 + MNXM1106891 + MNXM65309 in the cytosol_8. MNXR135891_c8, encoded by HLX50_20050.
- MNXM1 + MNXM108 + MNXM1106891 => H2O + MNXM147675 in the cytosol_8. MNXR135857_c8_r, encoded by HLX50_20050.
- H2O + MNXM147675 => MNXM1 + MNXM108 + MNXM1106891 in the cytosol_8. MNXR135857_c8, encoded by HLX50_20050.
- 2 MNXM1 + MNXM108 + MNXM66 => H2O + MNXM5465 in the cytosol_8. MNXR101165_c8_r, encoded by HLX50_20050.
- H2O + MNXM5465 => 2 MNXM1 + MNXM108 + MNXM66 in the cytosol_8. MNXR101165_c8, encoded by HLX50_20050.
- MNXM1 + MNXM108 + MNXM1106891 => H2O + MNXM146342 in the cytosol_8. MNXR135888_c8_r, encoded by HLX50_20050.
- H2O + MNXM146342 => MNXM1 + MNXM108 + MNXM1106891 in the cytosol_8. MNXR135888_c8, encoded by HLX50_20050.
- MNXM1 + MNXM108 + MNXM734941 => H2O + MNXM6600 in the cytosol_8. MNXR135850_c8_r, encoded by HLX50_20050.
- H2O + MNXM6600 => MNXM1 + MNXM108 + MNXM734941 in the cytosol_8. MNXR135850_c8, encoded by HLX50_20050.
- 2 MNXM1 + MNXM236 + MNXM66 => H2O + MNXM5481 in the cytosol_8. MNXR101167_c8_r, encoded by HLX50_20050.
- H2O + MNXM5481 => 2 MNXM1 + MNXM236 + MNXM66 in the cytosol_8. MNXR101167_c8, encoded by HLX50_20050.
- MNXM1 + MNXM734941 + MNXM65309 => H2O + MNXM146496 in the cytosol_8. MNXR135884_c8_r, encoded by HLX50_20050.
- H2O + MNXM146496 => MNXM1 + MNXM734941 + MNXM65309 in the cytosol_8. MNXR135884_c8, encoded by HLX50_20050.
- MNXM1 + MNXM236 + MNXM5481 => H2O + MNXM737491 in the cytosol_8. MNXR146077_c8_r, encoded by HLX50_06685.
- MNXM1103718 + MNXM737491 => MNXM1 + MNXM11 + MNXM736454 in the cytosol_8. MNXR153311_c8, encoded by HLX50_20115.
- MNXM1 + MNXM314 + MNXM734941 => H2O + MNXM3446 in the cytosol_8. MNXR135881_c8_r, encoded by HLX50_20050.
- H2O + MNXM3446 => MNXM1 + MNXM314 + MNXM734941 in the cytosol_8. MNXR135881_c8, encoded by HLX50_20050.
- MNXM1 + MNXM236 + MNXM734941 => H2O + MNXM34811 in the cytosol_8. MNXR145469_c8_r, encoded by HLX50_20050.
- H2O + MNXM34811 => MNXM1 + MNXM236 + MNXM734941 in the cytosol_8. MNXR145469_c8, encoded by HLX50_20050.
- MNXM1 + MNXM236 + MNXM66 => H2O + MNXM734212 in the cytosol_8. MNXR101146_c8_r, encoded by HLX50_20050.
- MNXM1 + MNXM34810 + MNXM7493 => MNXM32178 + MNXM738204 in the cytosol_8. MNXR152960_c8_r, encoded by HLX50_11650.
- MNXM738204 + MNXM734043 => MNXM1 + MNXM7493 + MNXM146342 in the cytosol_8. MNXR135731_c8, encoded by HLX50_11650.
- MNXM1 + MNXM7493 + MNXM146342 => MNXM738204 + MNXM734043 in the cytosol_8. MNXR135731_c8_r, encoded by HLX50_11650.
- 2 MNXM1 + MNXM66 + MNXM900 => H2O + MNXM5464 in the cytosol_8. MNXR135864_c8_r, encoded by HLX50_20050.
- H2O + MNXM5464 => 2 MNXM1 + MNXM66 + MNXM900 in the cytosol_8. MNXR135864_c8, encoded by HLX50_20050.
- MNXM1 + MNXM314 + MNXM734941 => H2O + MNXM6598 in the cytosol_8. MNXR135848_c8_r, encoded by HLX50_20050.
- H2O + MNXM6598 => MNXM1 + MNXM314 + MNXM734941 in the cytosol_8. MNXR135848_c8, encoded by HLX50_20050.
- MNXM1 + MNXM402 + MNXM734941 => H2O + MNXM147670 in the cytosol_8. MNXR135847_c8_r, encoded by HLX50_20050.
- H2O + MNXM147670 => MNXM1 + MNXM402 + MNXM734941 in the cytosol_8. MNXR135847_c8, encoded by HLX50_20050.
- 2 MNXM1 + MNXM47447 => MNXM90960 + MNXM740871 in the cytosol_8. MNXR109851_c8_r, encoded by HLX50_12385.
- MNXM90960 + MNXM740871 => 2 MNXM1 + MNXM47447 in the cytosol_8. MNXR109851_c8, encoded by HLX50_12385.
- MNXM1 + MNXM402 + MNXM1106891 => H2O + MNXM147673 in the cytosol_8. MNXR135854_c8_r, encoded by HLX50_20050.
- H2O + MNXM147673 => MNXM1 + MNXM402 + MNXM1106891 in the cytosol_8. MNXR135854_c8, encoded by HLX50_20050.
- MNXM1 + MNXM314 + MNXM1106891 => H2O + MNXM147678 in the cytosol_8. MNXR135855_c8_r, encoded by HLX50_20050.
- H2O + MNXM147678 => MNXM1 + MNXM314 + MNXM1106891 in the cytosol_8. MNXR135855_c8, encoded by HLX50_20050.
- MNXM1 + MNXM1106891 + MNXM65309 => H2O + MNXM6608 in the cytosol_8. MNXR135860_c8_r, encoded by HLX50_20050.
- H2O + MNXM6608 => MNXM1 + MNXM1106891 + MNXM65309 in the cytosol_8. MNXR135860_c8, encoded by HLX50_20050.
- MNXM1 + MNXM1106891 + MNXM900 => H2O + MNXM146499 in the cytosol_8. MNXR135889_c8_r, encoded by HLX50_20050.
- H2O + MNXM146499 => MNXM1 + MNXM1106891 + MNXM900 in the cytosol_8. MNXR135889_c8, encoded by HLX50_20050.
- 2 MNXM1 + MNXM314 + MNXM66 => H2O + MNXM5491 in the cytosol_8. MNXR101163_c8_r, encoded by HLX50_20050.
- H2O + MNXM5491 => 2 MNXM1 + MNXM314 + MNXM66 in the cytosol_8. MNXR101163_c8, encoded by HLX50_20050.
- MNXM1 + MNXM737787 + MNXM66 => H2O + MNXM741695 in the cytosol_8. MNXR145118_c8_r, encoded by HLX50_08825 and HLX50_13325.
- H2O + MNXM741695 => MNXM1 + MNXM737787 + MNXM66 in the cytosol_8. MNXR145118_c8, encoded by HLX50_08825 and HLX50_13325.
- MNXM1 + MNXM734941 + MNXM83847 => H2O + MNXM147672 in the cytosol_8. MNXR135849_c8_r, encoded by HLX50_20050.
- H2O + MNXM147672 => MNXM1 + MNXM734941 + MNXM83847 in the cytosol_8. MNXR135849_c8, encoded by HLX50_20050.
- 45 MNXM1 + 45 MNXM1103302 + MNXM7696 => MNXM2843 + 45 MNXM740148 in the cytosol_8. MNXR136194_c8_r, encoded by HLX50_01130.
- MNXM2843 + 45 MNXM740148 => 45 MNXM1 + 45 MNXM1103302 + MNXM7696 in the cytosol_8. MNXR136194_c8, encoded by HLX50_01130.
- MNXM1103302 + MNXM11392 => MNXM66 + MNXM8379 in the cytosol_8. MNXR136255_c8_r, encoded by HLX50_22010.
- MNXM66 + MNXM5741 => MNXM727276 + MNXM9620 in the cytosol_8. MNXR136202_c8, encoded by HLX50_19505.
- MNXM727276 + MNXM735308 => MNXM1 + MNXM1104266 + MNXM1104318 in the cytosol_8. MNXR109642_c8, encoded by HLX50_12035.
- MNXM1 + MNXM734941 + MNXM900 => H2O + MNXM146495 in the cytosol_8. MNXR135883_c8_r, encoded by HLX50_20050.
- H2O + MNXM146495 => MNXM1 + MNXM734941 + MNXM900 in the cytosol_8. MNXR135883_c8, encoded by HLX50_20050.
- 2 MNXM1 + MNXM66 + MNXM900 => H2O + MNXM91047 in the cytosol_8. MNXR135845_c8_r, encoded by HLX50_20050.
- MNXM89949 + MNXM91047 => MNXM740692 + MNXM90510 in the cytosol_8. MNXR95564_c8, encoded by HLX50_19760.
- H2O + MNXM90510 => MNXM9 + MNXM3774 in the cytosol_8. MNXR102353_c8, no gene assigned.
- MNXM3 + MNXM3774 => MNXM40333 + MNXM90510 in the cytosol_8. MNXR97097_c8, encoded by HLX50_14975.
- MNXM40333 + MNXM411 => MNXM3 + MNXM266 in the cytosol_8. MNXR97053_c8_r, encoded by HLX50_07980.
- MNXM3 + MNXM266 => MNXM40333 + MNXM411 in the cytosol_8. MNXR97053_c8, encoded by HLX50_07980.
- MNXM40333 + MNXM735047 => MNXM3 + MNXM432 in the cytosol_8. MNXR96117_c8_r, encoded by HLX50_19485.
- MNXM3 + MNXM1105881 => MNXM1 + MNXM40333 + MNXM1105998 in the cytosol_8. MNXR190176_c8, encoded by HLX50_15320.
- MNXM1 + MNXM314 + MNXM66 => H2O + MNXM734522 in the cytosol_8. MNXR135843_c8_r, encoded by HLX50_20050.
- H2O + MNXM734522 => MNXM1 + MNXM314 + MNXM66 in the cytosol_8. MNXR135843_c8, encoded by HLX50_20050.
- 3 MNXM1 + 2 MNXM1103715 + 2 MNXM332 + MNXM729102 => 2 MNXM3 + MNXM728243 + 2 MNXM746334 in the cytosol_8. MNXR184496_c8_r, encoded by HLX50_07415 or HLX50_05060.
- H2O + MNXM3 + MNXM90585 => MNXM1 + MNXM40333 + MNXM729216 in the cytosol_8. MNXR152984_c8, encoded by HLX50_20550.
- MNXM1 + MNXM740696 + MNXM97429 => MNXM728540 + MNXM97327 in the cytosol_8. MNXR176573_c8_r, encoded by HLX50_21130.
- MNXM728540 + MNXM91491 => MNXM1 + MNXM740696 + MNXM4090 in the cytosol_8. MNXR150066_c8, encoded by HLX50_21130.
- MNXM3 + MNXM740696 + MNXM83847 => 2 MNXM1 + MNXM11 + MNXM728294 + MNXM1469 in the cytosol_8. MNXR135716_c8, encoded by HLX50_05590 and HLX50_10100.
- MNXM8 + MNXM1469 => MNXM1 + MNXM10 + MNXM5960 in the cytosol_8. MNXR135779_c8_r, encoded by HLX50_04290.
- MNXM1104283 + MNXM740696 => MNXM727276 + MNXM728548 in the cytosol_8. MNXR151376_c8_r, encoded by HLX50_10110.
- MNXM3 + MNXM727276 + MNXM3990 => MNXM11 + MNXM728294 + MNXM5743 in the cytosol_8. MNXR134815_c8, encoded by HLX50_03260 or HLX50_14990 or HLX50_20295 or HLX50_22670.
- MNXM66 + MNXM5743 => MNXM727276 + MNXM9623 in the cytosol_8. MNXR136204_c8, encoded by HLX50_19505.
- MNXM3 + MNXM727276 + MNXM4586 => MNXM11 + MNXM728294 + MNXM5745 in the cytosol_8. MNXR134816_c8, encoded by HLX50_03260 or HLX50_14990 or HLX50_20295 or HLX50_22670.
- MNXM66 + MNXM5745 => MNXM727276 + MNXM9604 in the cytosol_8. MNXR136206_c8, encoded by HLX50_19505.
- MNXM3 + MNXM727276 + MNXM3272 => MNXM11 + MNXM728294 + MNXM5744 in the cytosol_8. MNXR134817_c8, encoded by HLX50_03260 or HLX50_14990 or HLX50_20295 or HLX50_22670.
- MNXM66 + MNXM5744 => MNXM727276 + MNXM9622 in the cytosol_8. MNXR136205_c8, encoded by HLX50_19505.
- MNXM3 + MNXM727276 + MNXM3273 => MNXM11 + MNXM728294 + MNXM5746 in the cytosol_8. MNXR134818_c8, encoded by HLX50_03260 or HLX50_14990 or HLX50_20295 or HLX50_22670.
- MNXM66 + MNXM5746 => MNXM727276 + MNXM9621 in the cytosol_8. MNXR136207_c8, encoded by HLX50_19505.
- MNXM3 + MNXM727276 + MNXM4587 => MNXM11 + MNXM728294 + MNXM5742 in the cytosol_8. MNXR134819_c8, encoded by HLX50_03260 or HLX50_14990 or HLX50_20295 or HLX50_22670.
- MNXM66 + MNXM5742 => MNXM727276 + MNXM9603 in the cytosol_8. MNXR136203_c8, encoded by HLX50_19505.
- MNXM3 + MNXM727276 + MNXM734130 => MNXM11 + MNXM728294 + MNXM5741 in the cytosol_8. MNXR134820_c8, encoded by HLX50_03260 or HLX50_14990 or HLX50_20295 or HLX50_22670.
- MNXM5741 + MNXM9620 => MNXM1 + MNXM727276 + MNXM6580 in the cytosol_8. MNXR136210_c8, encoded by HLX50_07270.
- MNXM1103718 + MNXM6580 => MNXM1 + MNXM11 + MNXM8379 in the cytosol_8. MNXR136216_c8, encoded by HLX50_20115.
- MNXM737787 + MNXM8379 => 2 MNXM1 + MNXM1103302 + MNXM11393 in the cytosol_8. MNXR136222_c8, encoded by HLX50_12200.
- MNXM1103302 + MNXM11398 => MNXM66 + MNXM8382 in the cytosol_8. MNXR136257_c8_r, encoded by HLX50_22010.
- MNXM66 + MNXM8381 => MNXM1103302 + MNXM11396 in the cytosol_8. MNXR136258_c8, encoded by HLX50_22010.
- MNXM1103302 + MNXM5266 => MNXM66 + MNXM4507 in the cytosol_8. MNXR188649_c8_r, encoded by HLX50_22010.
- MNXM737787 + MNXM4507 => 2 MNXM1 + MNXM1103302 + MNXM92575 in the cytosol_8. MNXR135985_c8, encoded by HLX50_12200.
- MNXM1103302 + MNXM739996 => MNXM66 + MNXM736318 in the cytosol_8. MNXR145991_c8_r, encoded by HLX50_22010.
- MNXM66 + MNXM8378 => MNXM1103302 + MNXM11360 in the cytosol_8. MNXR136259_c8, encoded by HLX50_22010.
- H2O + MNXM11360 => MNXM1 + MNXM9 + MNXM5125 in the cytosol_8. MNXR136265_c8, encoded by HLX50_22250.
- MNXM9 + MNXM1103769 => MNXM1103205 + MNXM174 in the cytosol_8. MNXR188726_c8, encoded by HLX50_10965.
- MNXM8 + H2O + MNXM174 => MNXM1 + MNXM10 + MNXM1105965 in the cytosol_8. MNXR146739_c8, no gene assigned.
- H2O + MNXM735438 + MNXM1105965 => MNXM1 + MNXM732620 + MNXM1137 in the cytosol_8. MNXR146721_c8, encoded by HLX50_08685.
- H2O + MNXM1137 => MNXM1805 in the cytosol_8. MNXR100652_c8, no gene assigned.
- MNXM1805 => MNXM13 + MNXM114184 in the cytosol_8. MNXR110387_c8, no gene assigned.
- H2O + MNXM114184 => MNXM584 in the cytosol_8. MNXR173297_c8, encoded by HLX50_11265.
- H2O + MNXM584 => MNXM117 + MNXM733673 in the cytosol_8. MNXR95767_c8, no gene assigned.
- MNXM117 + MNXM733673 => H2O + MNXM584 in the cytosol_8. MNXR95767_c8_r, no gene assigned.
- MNXM1805 => H2O + MNXM1137 in the cytosol_8. MNXR100652_c8_r, no gene assigned.
- H2O + MNXM1137 => MNXM1 + MNXM13 + MNXM114184 in the cytosol_8. MNXR110012_c8, no gene assigned.
- H2O + MNXM1137 => MNXM1 + MNXM13 + MNXM738834 in the cytosol_8. MNXR134600_c8, no gene assigned.
- MNXM738834 => MNXM1092555 in the cytosol_8. MNXR154590_c8_r, no gene assigned.
- MNXM1104453 + MNXM174 => MNXM11 + MNXM1104385 in the cytosol_8. MNXR189022_c8, encoded by HLX50_03115 or HLX50_06445.
- H2O + MNXM1104385 => MNXM9 + MNXM1103769 in the cytosol_8. MNXR188525_c8, encoded by HLX50_10805.
- H2O + MNXM1103769 => MNXM1108051 + MNXM174 in the cytosol_8. MNXR189024_c8, encoded by HLX50_17400.
- MNXM9 + MNXM492 => MNXM158 + MNXM1108138 in the cytosol_8. MNXR153408_c8, encoded by HLX50_10965.
- MNXM158 + MNXM1108138 => MNXM9 + MNXM492 in the cytosol_8. MNXR153408_c8_r, encoded by HLX50_10965.
- MNXM9 + MNXM625 => MNXM168 + MNXM1108138 in the cytosol_8. MNXR146171_c8, encoded by HLX50_10965.
- MNXM1108138 + MNXM386 => MNXM9 + MNXM420 in the cytosol_8. MNXR146568_c8_r, encoded by HLX50_06910 and HLX50_07400.
- MNXM3 + MNXM420 => MNXM1 + MNXM40333 + MNXM257 in the cytosol_8. MNXR104885_c8, no gene assigned.
- H2O + MNXM257 => MNXM9 + MNXM420 in the cytosol_8. MNXR102035_c8, encoded by HLX50_10805 or HLX50_19130.
- MNXM9 + MNXM420 => MNXM1108138 + MNXM386 in the cytosol_8. MNXR146568_c8, encoded by HLX50_06910 and HLX50_07400.